One subsystem of Gut microbiome atlas model msp_0211, a genome-scale metabolic model of Mediterranea massiliensis (metagenomic species pangenome msp_0211): 10 reactions.
The model file names no subsystems; reactions are grouped by the subsystem or pathway that their identifiers have in BiGG, VMH, KEGG or MetaCyc, so a group may be only a fragment of its pathway.

1. hydrogen-peroxide:hydrogen-peroxide oxidoreductase, EC 1.11.1.6
   2 H2O2 => 2 H2O + O2  (cytosol)

2. 4-Hydroxy-2-oxoglutarate glyoxylate-lyase, EC 4.1.3.16, 4.1.1.3, 4.1.2.14
   4-Hydroxy-2-oxoglutarate => Pyruvate + Glyoxalate  (cytosol)

3. Glycolate:NADP+ oxidoreductase, EC 1.1.1.79, 1.1.1.26
   NADPH + Glyoxalate + H+ => NADP + Glycolate  (cytosol)

4. Glycolate:NAD+ oxidoreductase, EC 1.1.1.26, 1.1.1.29
   NADH + Glyoxalate + H+ => NAD + Glycolate  (cytosol)

5. Formate:NAD+ oxidoreductase, EC 1.2.1.2
   NAD + Formate => NADH + CO2  (cytosol)

6. glycine synthase, EC 2.1.2.10
   NAD + Glycine + Tetrahydrofolate <=> NADH + CO2 + NH3 + 5-10-Methylenetetrahydrofolate  (cytosol)

7. 2-Phosphoglycolate phosphohydrolase, EC 3.1.3.18
   H2O + 2-Phosphoglycolate => Phosphate + H+ + Glycolate  (cytosol)

8. Hydroxypyruvate ketol-isomerase, EC 5.3.1.22
   Hydroxypyruvate <=> Tartronate semialdehyde  (cytosol)

9. Glycol:NAD+ oxidoreductase, EC 1.1.1.77
   NAD + 1,2-Ethanediol <=> NADH + H+ + Glycolaldehyde  (cytosol)

10. L-Glutamate:ferredoxin oxidoreductase (transaminating), EC 1.4.7.1
   2-Oxoglutarate + L-Glutamine + 2 H+ + 2 Reducedferredoxin => 2 L-Glutamate + 2 Oxidizedferredoxin  (cytosol)

Subsystem: Glyoxylate and dicarboxylate metabolism